Pathway: Tryptophan metabolism - Dehalococcoides mccartyi 195
KEGG pathway det00380
Organism: Dehalococcoides mccartyi 195 (Prokaryotes > Bacteria > Chloroflexota > Dehalococcoides)
The steps and any description are KEGG's general ones. This genome's genes are matched to them by orthology.
Class: Metabolism > Amino acid metabolism

Reactions
L-Formylkynurenine => L-Kynurenine. L-Formylkynurenine + H2O <=> Formate + L-Kynurenine (R01959, EC 3.5.1.9). Catalysed by arylformamidase: DET0641, DET0675.
Formylanthranilate => Anthranilate. Formylanthranilate + H2O <=> Formate + Anthranilate (R00988, EC 3.5.1.9). Catalysed by arylformamidase: DET0641, DET0675.
5-Hydroxy-N-formylkynurenine => 5-Hydroxykynurenine. 5-Hydroxy-N-formylkynurenine + H2O <=> 5-Hydroxykynurenine + Formate (R04911, EC 3.5.1.9). Catalysed by arylformamidase: DET0641, DET0675.
